Lipids in an organism or community that the file does not name
Subsystem of SRR9205843.asm1 (Gibbons-Lab/2021_microbiome_course_data), a genome-scale metabolic model of an organism or community that the file does not name. It holds 6 reactions and 8 genes.
The model file names no subsystems; reactions are grouped by the subsystem or pathway that their identifiers have in BiGG, VMH, KEGG or MetaCyc, so a group may be only a fragment of its pathway.

1. Acyl CoA dehydrogenase  decanoyl CoA (ACOAD4_1), EC 1.3.99.3
   Decanoyl CoA + NAD+ ⇌ Trans-Dec-2-enoyl-CoA + H+ + NADH  (cytosol)
   Genes: k141_139_24
   MetaNetX MNXR95312

2. Acyl CoA dehydrogenase  dodecanoyl CoA (ACOAD5_1)
   Dodecanoyl CoA n C120CoA + NAD+ ⇌ H+ + NADH + Trans Dodec 2 enoyl CoA  (cytosol)
   Genes: k141_139_24
   MetaNetX MNXR95314

3. 3 hydroxyacyl CoA dehydratase  3 hydroxydodecanoyl CoA (ECOAH5_1), EC 4.2.1.17, 4.2.1.74
   (S)-3-Hydroxydodecanoyl-CoA ⇌ H2O + Trans Dodec 2 enoyl CoA  (cytosol)
   Genes: k141_234_53
   Rhea 31075, 31076; KEGG R04170; MetaNetX MNXR97890

4. Acyl-CoA dehydrogenase (hexadecanoyl-CoA) (ACOAD7)
   NAD+ + Palmitoyl-CoA (n-C16:0CoA) ⇌ H+ + Trans-Hexadec-2-enoyl-CoA + NADH  (cytosol)
   Genes: k141_139_24
   Rhea 46072, 46073; MetaNetX MNXR95316

5. 3 hydroxyacyl CoA dehydratase  3 hydroxybutanoyl CoA (ECOAH1_1), EC 4.2.1.150, 4.2.1.17, 4.2.1.55
   S 3 Hydroxybutyryl CoA ⇌ Crotonoyl-CoA + H2O  (cytosol)
   Genes: k141_234_53
   Rhea 26558, 26559; KEGG R03026; MetaNetX MNXR97883

6. B-ketoacyl synthetase (n-C14:0) (KAS2), EC 2.3.1.41
   Acetyl-CoA + 17 H+ + 6 Malonyl CoA + 12 NADPH → 6 CO2 + 7 CoA + 5 H2O + 12 NADP+ + Tetradecanoate (n-C14:0)  (cytosol)
   Genes: (k141_114_150 and k141_177_10 and k141_177_432 and k141_201_223) or (k141_114_150 and k141_122_325 and k141_177_10 and k141_177_432 and k141_63_69)
   MetaNetX MNXR100917